One subsystem of blankName (bsc-life/mteapy), a genome-scale metabolic model of Homo sapiens: 4179 reactions and 583 genes (part 1 of 19).

reaction | equation | compartment | EC | gene rule | PMID
MAR07294 | glucosyl-(alpha-D-mannosyl)6-beta-D-mannosyl-diacetylchitobiosyl-L-asparagine (protein) [endoplasmic reticulum] → glucosyl-(alpha-D-mannosyl)6-beta-D-mannosyl-diacetylchitobiosyl-L-asparagine (protein) [Golgi apparatus] | several | - | - | -
MAR07295 | (alpha-D-Glucosyl)3-(alpha-D-mannosyl)8-beta-D-mannosyl-diacetylchitobiosyl-L-asparagine (protein) [endoplasmic reticulum] → (alpha-D-Glucosyl)3-(alpha-D-mannosyl)8-beta-D-mannosyl-diacetylchitobiosyl-L-asparagine (protein) [Golgi apparatus] | several | - | - | -
MAR07296 | (alpha-D-Glucosyl)2-(alpha-D-mannosyl)8-beta-D-mannosyl-diacetylchitobiosyl-L-asparagine (protein) [endoplasmic reticulum] → (alpha-D-Glucosyl)2-(alpha-D-mannosyl)8-beta-D-mannosyl-diacetylchitobiosyl-L-asparagine (protein) [Golgi apparatus] | several | - | - | -
MAR07297 | (alpha-D-Glucosyl)-(alpha-D-mannosyl)8-beta-D-mannosyl-diacetylchitobiosyl-L-asparagine (protein) [endoplasmic reticulum] → (alpha-D-Glucosyl)-(alpha-D-mannosyl)8-beta-D-mannosyl-diacetylchitobiosyl-L-asparagine (protein) [Golgi apparatus] | several | - | - | -
MAR07298 | glucosyl-(alpha-D-mannosyl)7-beta-D-mannosyl-diacetylchitobiosyl-L-asparagine, isoform B (protein) [endoplasmic reticulum] → glucosyl-(alpha-D-mannosyl)7-beta-D-mannosyl-diacetylchitobiosyl-L-asparagine, isoform B (protein) [Golgi apparatus] | several | - | - | -
MAR07299 | glucosyl-(alpha-D-mannosyl)7-beta-D-mannosyl-diacetylchitobiosyl-L-asparagine, isoform C (protein) [endoplasmic reticulum] → glucosyl-(alpha-D-mannosyl)7-beta-D-mannosyl-diacetylchitobiosyl-L-asparagine, isoform C (protein) [Golgi apparatus] | several | - | - | -
MAR07300 | (alpha-D-mannosyl)7-beta-D-mannosyl-diacetylchitobiosyl-L-asparagine, isoform B (protein) [endoplasmic reticulum] → (alpha-D-mannosyl)7-beta-D-mannosyl-diacetylchitobiosyl-L-asparagine, isoform B (protein) [Golgi apparatus] | several | - | - | -
MAR02514 | (4Z,7Z,10Z,13Z,16Z,19Z)-docosahexaenoyl-CoA [cytosol] ⇌ (4Z,7Z,10Z,13Z,16Z,19Z)-docosahexaenoyl-CoA [peroxisome] | several | - | - | -
MAR02412 | (4Z,7Z,10Z,13Z,16Z)-docosapentaenoyl-CoA [cytosol] ⇌ (4Z,7Z,10Z,13Z,16Z)-docosapentaenoyl-CoA [peroxisome] | several | - | - | -
MAR03106 | acetyl-CoA [cytosol] ⇌ acetyl-CoA [peroxisome] | several | - | - | -
MAR03481 | phytanoyl-CoA [cytosol] ⇌ phytanoyl-CoA [peroxisome] | several | - | SCP2 | -
MAR03517 | 4(R),8-dimethyl-nonanoyl-CoA [cytosol] ⇌ 4(R),8-dimethyl-nonanoyl-CoA [peroxisome] | several | - | - | -
MAR01619 | 3alpha,7alpha,12alpha-trihydroxy-5beta-cholestanate [cytosol] ⇌ 3alpha,7alpha,12alpha-trihydroxy-5beta-cholestanate [endoplasmic reticulum] | several | 6.2.1.7 | SLC27A5 or SLC27A2 | 12543708
3alpha,7alpha-Dihydroxy-5beta-cholestanate:CoA ligase (AMP-forming) | 3alpha,7alpha,12alpha-trihydroxy-5beta-cholestanate [cytosol] ⇌ 3alpha,7alpha,12alpha-trihydroxy-5beta-cholestanate [mitochondria] | several | 6.2.1.7 | SLC27A5 or SLC27A2 | 12543708
Lipid, Flip-Flop Intracellular Transport | 3alpha,7alpha,12alpha-trihydroxy-5beta-cholestanate [mitochondria] ⇌ 3alpha,7alpha,12alpha-trihydroxy-5beta-cholestanate [peroxisome] | several | 2.3.1.21 | - | 12840657
MAR01623 | 3alpha,7alpha,12alpha-trihydroxy-5beta-cholestanate [cytosol] ⇌ 3alpha,7alpha,12alpha-trihydroxy-5beta-cholestanate [peroxisome] | several | - | - | -
MAR01622 | 3alpha,7alpha,12alpha-trihydroxy-5beta-cholestanate [cytosol] + ATP [cytosol] + H2O [cytosol] → 3alpha,7alpha,12alpha-trihydroxy-5beta-cholestanate [peroxisome] + ADP [cytosol] + H+ [cytosol] + Pi [cytosol] | several | - | ABCD3 | 17173541
MAR01629 | 25(R)THCA-CoA [cytosol] ⇌ 25(R)THCA-CoA [peroxisome] | several | 1.14.13.95 | CYP8B1 | 12543708
MAR01630 | 25(R)THCA-CoA [cytosol] ⇌ 25(R)THCA-CoA [mitochondria] | several | 1.14.13.95 | CYP8B1 | 12543708
MAR01631 | 25(R)THCA-CoA [cytosol] ⇌ 25(R)THCA-CoA [endoplasmic reticulum] | several | 1.14.13.95 | CYP8B1 | 12543708
Postulated Transport Reaction | 25(R)THCA-CoA [endoplasmic reticulum] + ATP [endoplasmic reticulum] + H2O [endoplasmic reticulum] → 25(R)THCA-CoA [peroxisome] + ADP [endoplasmic reticulum] + H+ [endoplasmic reticulum] + Pi [endoplasmic reticulum] | several | - | - | 12543708, 17034878
MAR01665 | cholate [peroxisome] → cholate [cytosol] | several | 6.2.1.7 | SLC27A5 or SLC27A2 | 12543708
MAR01850 | cholate [cytosol] ⇌ cholate [endoplasmic reticulum] | several | - | - | 15975683
MAR08658 | ATP [cytosol] + cholate [cytosol] + H2O [cytosol] → ADP [cytosol] + cholate [extracellular] + H+ [cytosol] + Pi [cytosol] | several | - | ABCB11 or ABCC3 | -
MAR08659 | cholate [extracellular] + HCO3- [cytosol] → cholate [cytosol] + HCO3- [extracellular] | several | - | SLCO1A2 or SLCO1B3 or SLCO1B1 | -
MAR01898 | glutathionyl-leukotriene C4 [cytosol] + HCO3- [cytosol] + noradrenaline [extracellular] ⇌ glutathionyl-leukotriene C4 [extracellular] + HCO3- [extracellular] + noradrenaline [cytosol] | several | - | SLC7A9 or SLCO1A2 or SLCO1B3 | 14579113
MAR01901 | glutathionyl-leukotriene C4 [cytosol] + HCO3- [cytosol] + serotonin [extracellular] ⇌ glutathionyl-leukotriene C4 [extracellular] + HCO3- [extracellular] + serotonin [cytosol] | several | - | SLC7A9 or SLCO1A2 or SLCO1B3 | 14579113
MAR01904 | acetylcholine [extracellular] + glutathionyl-leukotriene C4 [cytosol] + HCO3- [cytosol] ⇌ acetylcholine [cytosol] + glutathionyl-leukotriene C4 [extracellular] + HCO3- [extracellular] | several | - | SLC7A9 or SLCO1A2 or SLCO1B3 | 14579113
MAR01905 | acetylcholine [extracellular] + HCO3- [cytosol] + S-glutathionyl-2-4-dinitrobenzene [cytosol] ⇌ acetylcholine [cytosol] + HCO3- [extracellular] + S-glutathionyl-2-4-dinitrobenzene [extracellular] | several | - | SLC7A9 or SLCO1A2 or SLCO1B3 | 14579113
MAR01906 | acetylcholine [extracellular] + HCO3- [cytosol] + S-glutathionyl-ethacrynic acid [cytosol] ⇌ acetylcholine [cytosol] + HCO3- [extracellular] + S-glutathionyl-ethacrynic acid [extracellular] | several | - | SLC7A9 or SLCO1A2 or SLCO1B3 | 14579113
MAR06216 | acetylcholine [extracellular] + GSH [cytosol] + HCO3- [cytosol] ⇌ acetylcholine [cytosol] + GSH [extracellular] + HCO3- [extracellular] | several | - | SLCO1A2 and SLCO1B3 | 14579113
MAR06245 | acetylcholine [cytosol] ⇌ acetylcholine [extracellular] | several | - | SLC22A2 or SLC22A3 or SLC22A1 | 12883891
MAR07681 | 3 acetylcholine [cytosol] + 2 ATP [cytosol] + 2 H2O [cytosol] → 3 acetylcholine [extracellular] + 2 ADP [cytosol] + 2 H+ [cytosol] + 2 Pi [cytosol] | several | - | SLC18A3 | -
MAR08363 | acetylcholine [cytosol] ⇌ acetylcholine [nucleus] | several | - | - | -
Acetylcholine Secretion via Secretory Vesicle (ATP Driven) | acetylcholine [cytosol] + ATP [cytosol] + H2O [cytosol] → acetylcholine [extracellular] + ADP [cytosol] + H+ [cytosol] + Pi [cytosol] | several | - | SLC18A3 | 12827358, 15383652
MAR04436 | GSH [cytosol] + HCO3- [cytosol] + histamine [extracellular] ⇌ GSH [extracellular] + HCO3- [extracellular] + histamine [cytosol] | several | - | SLCO1A2 and SLCO1B3 | 14579113
MAR06060 | GSH [cytosol] + HCO3- [cytosol] + lithocholate [extracellular] ⇌ GSH [extracellular] + HCO3- [extracellular] + lithocholate [cytosol] | several | - | SLCO1A2 and SLCO1B3 | 11076394, 11076396, 14579113
MAR06061 | GSH [cytosol] + HCO3- [cytosol] + taurolithocholate [extracellular] ⇌ GSH [extracellular] + HCO3- [extracellular] + taurolithocholate [cytosol] | several | - | SLCO1A2 and SLCO1B3 | 11076394, 11076396, 14579113
MAR06062 | glycolithocholate [extracellular] + GSH [cytosol] + HCO3- [cytosol] ⇌ glycolithocholate [cytosol] + GSH [extracellular] + HCO3- [extracellular] | several | - | SLCO1A2 and SLCO1B3 | 11076394, 11076396, 14579113
MAR06074 | glutathionyl-leukotriene C4 [cytosol] + glycolithocholate [extracellular] + HCO3- [cytosol] ⇌ glutathionyl-leukotriene C4 [extracellular] + glycolithocholate [cytosol] + HCO3- [extracellular] | several | - | SLCO1A2 and SLCO1B3 | 11076394, 11076396, 14579113
MAR01907 | dopamine [extracellular] + glutathionyl-leukotriene C4 [cytosol] + HCO3- [cytosol] ⇌ dopamine [cytosol] + glutathionyl-leukotriene C4 [extracellular] + HCO3- [extracellular] | several | - | SLC7A9 or SLCO1A2 or SLCO1B3 | 14579113
MAR01908 | dopamine [extracellular] + HCO3- [cytosol] + S-glutathionyl-2-4-dinitrobenzene [cytosol] ⇌ dopamine [cytosol] + HCO3- [extracellular] + S-glutathionyl-2-4-dinitrobenzene [extracellular] | several | - | SLC7A9 or SLCO1A2 or SLCO1B3 | 14579113
MAR01909 | dopamine [extracellular] + HCO3- [cytosol] + S-glutathionyl-ethacrynic acid [cytosol] ⇌ dopamine [cytosol] + HCO3- [extracellular] + S-glutathionyl-ethacrynic acid [extracellular] | several | - | SLC7A9 or SLCO1A2 or SLCO1B3 | 14579113
MAR06217 | dopamine [extracellular] + GSH [cytosol] + HCO3- [cytosol] ⇌ dopamine [cytosol] + GSH [extracellular] + HCO3- [extracellular] | several | - | SLCO1A2 and SLCO1B3 | 14579113
MAR06732 | dopamine [cytosol] ⇌ dopamine [extracellular] | several | - | SLC22A2 or SLC22A3 or SLC29A4 or SLC22A1 | 12883891
MAR06733 | dopamine [extracellular] + 2 Na+ [extracellular] → dopamine [cytosol] + 2 Na+ [cytosol] | several | - | SLC6A2 or SLC6A3 | -
MAR07636 | 2 ATP [cytosol] + 3 dopamine [cytosol] + 2 H2O [cytosol] → 2 ADP [cytosol] + 3 dopamine [extracellular] + 2 H+ [cytosol] + 2 Pi [cytosol] | several | - | SLC18A1 or SLC18A2 | -
MAR09614 | dopamine [extracellular] + Na+ [extracellular] → dopamine [cytosol] + Na+ [cytosol] | several | - | SLC6A3 | -
MAR07760 | dopamine [cytosol] + H+ [inner mitochondria] → dopamine [mitochondria] + H+ [mitochondria] | several | - | SLC29A4 | -
MAR07761 | dopamine [cytosol] ⇌ dopamine [Golgi apparatus] | several | - | SLC29A4 | -
Secretion of Dopamine via Secretory Vesicle (ATP Driven) | ATP [cytosol] + dopamine [cytosol] + H2O [cytosol] → ADP [cytosol] + dopamine [extracellular] + H+ [cytosol] + Pi [cytosol] | several | 2.1.1.6 | SLC18A1 or SLC18A2 | 12827358, 15383652
Dopa Transport by Ent4 | dopamine [extracellular] + H+ [extracellular] ⇌ dopamine [cytosol] + H+ [cytosol] | several | - | SLC29A4 | -
MAR06063 | GSH [cytosol] + HCO3- [cytosol] + ursodeoxycholate [extracellular] ⇌ GSH [extracellular] + HCO3- [extracellular] + ursodeoxycholate [cytosol] | several | - | SLCO1A2 and SLCO1B3 | 11076394, 11076396, 14579113
MAR06064 | GSH [cytosol] + HCO3- [cytosol] + tauroursodeoxycholate [extracellular] ⇌ GSH [extracellular] + HCO3- [extracellular] + tauroursodeoxycholate [cytosol] | several | - | SLCO1A2 and SLCO1B3 | 11076394, 11076396, 14579113
MAR06065 | glycoursodeoxycholate [extracellular] + GSH [cytosol] + HCO3- [cytosol] ⇌ glycoursodeoxycholate [cytosol] + GSH [extracellular] + HCO3- [extracellular] | several | - | SLCO1A2 and SLCO1B3 | 11076394, 11076396, 14579113
MAR06083 | glutathionyl-leukotriene C4 [cytosol] + glycoursodeoxycholate [extracellular] + HCO3- [cytosol] ⇌ glutathionyl-leukotriene C4 [extracellular] + glycoursodeoxycholate [cytosol] + HCO3- [extracellular] | several | - | SLCO1A2 and SLCO1B3 | 11076394, 11076396, 14579113
MAR04433 | glutathionyl-leukotriene C4 [cytosol] + HCO3- [cytosol] + histamine [extracellular] ⇌ glutathionyl-leukotriene C4 [extracellular] + HCO3- [extracellular] + histamine [cytosol] | several | - | SLCO1A2 and SLCO1B3 | 14579113
MAR06068 | glutathionyl-leukotriene C4 [cytosol] + HCO3- [cytosol] + lithocholate [extracellular] ⇌ glutathionyl-leukotriene C4 [extracellular] + HCO3- [extracellular] + lithocholate [cytosol] | several | - | SLCO1A2 and SLCO1B3 | 11076394, 11076396, 14579113
MAR06071 | glutathionyl-leukotriene C4 [cytosol] + HCO3- [cytosol] + taurolithocholate [extracellular] ⇌ glutathionyl-leukotriene C4 [extracellular] + HCO3- [extracellular] + taurolithocholate [cytosol] | several | - | SLCO1A2 and SLCO1B3 | 11076394, 11076396, 14579113
MAR06077 | glutathionyl-leukotriene C4 [cytosol] + HCO3- [cytosol] + ursodeoxycholate [extracellular] ⇌ glutathionyl-leukotriene C4 [extracellular] + HCO3- [extracellular] + ursodeoxycholate [cytosol] | several | - | SLCO1A2 and SLCO1B3 | 11076394, 11076396, 14579113
MAR06080 | glutathionyl-leukotriene C4 [cytosol] + HCO3- [cytosol] + tauroursodeoxycholate [extracellular] ⇌ glutathionyl-leukotriene C4 [extracellular] + HCO3- [extracellular] + tauroursodeoxycholate [cytosol] | several | - | SLCO1A2 and SLCO1B3 | 11076394, 11076396, 14579113
MAR06086 | glutathionyl-leukotriene C4 [cytosol] + HCO3- [cytosol] + sulfoglycolithocholate [extracellular] ⇌ glutathionyl-leukotriene C4 [extracellular] + HCO3- [extracellular] + sulfoglycolithocholate [cytosol] | several | - | SLCO1A2 and SLCO1B3 | 11076394, 11076396, 14579113
MAR06089 | glutathionyl-leukotriene C4 [cytosol] + HCO3- [cytosol] + sulfotaurolithocholate [extracellular] ⇌ glutathionyl-leukotriene C4 [extracellular] + HCO3- [extracellular] + sulfotaurolithocholate [cytosol] | several | - | SLCO1A2 and SLCO1B3 | 11076394, 11076396, 14579113
MAR06092 | glutathionyl-leukotriene C4 [cytosol] + HCO3- [cytosol] + sulfochenodeoxycholate [extracellular] ⇌ glutathionyl-leukotriene C4 [extracellular] + HCO3- [extracellular] + sulfochenodeoxycholate [cytosol] | several | - | SLCO1A2 and SLCO1B3 | 11076394, 11076396, 14579113
MAR06108 | bilirubin [extracellular] + glutathionyl-leukotriene C4 [cytosol] + HCO3- [cytosol] ⇌ bilirubin [cytosol] + glutathionyl-leukotriene C4 [extracellular] + HCO3- [extracellular] | several | - | SLCO1A2 and SLCO1B3 | 14579113, 11076396
MAR06095 | bilirubin [extracellular] + GSH [cytosol] + HCO3- [cytosol] ⇌ bilirubin [cytosol] + GSH [extracellular] + HCO3- [extracellular] | several | - | SLCO1A2 and SLCO1B3 | 11076394, 11076396, 14579113
MAR06109 | bilirubin [extracellular] + HCO3- [cytosol] + S-glutathionyl-2-4-dinitrobenzene [cytosol] ⇌ bilirubin [cytosol] + HCO3- [extracellular] + S-glutathionyl-2-4-dinitrobenzene [extracellular] | several | - | SLCO1A2 and SLCO1B3 | 14579113, 11076396
MAR06110 | bilirubin [extracellular] + HCO3- [cytosol] + S-glutathionyl-ethacrynic acid [cytosol] ⇌ bilirubin [cytosol] + HCO3- [extracellular] + S-glutathionyl-ethacrynic acid [extracellular] | several | - | SLCO1A2 and SLCO1B3 | 14579113, 11076396
MAR04765 | bilirubin [cytosol] ⇌ bilirubin [endoplasmic reticulum] | several | - | - | 12883891, 12856180, 11023036, 1554704, 18021224, 4553030, 793184, 8725559, 8781017, 12739169
MAR05004 | bilirubin [cytosol] + Na+ [cytosol] ⇌ bilirubin [endoplasmic reticulum] + Na+ [endoplasmic reticulum] | several | - | CP | 11023036, 1554704, 18021224, 4553030, 8725559
MAR01899 | HCO3- [cytosol] + noradrenaline [extracellular] + S-glutathionyl-2-4-dinitrobenzene [cytosol] ⇌ HCO3- [extracellular] + noradrenaline [cytosol] + S-glutathionyl-2-4-dinitrobenzene [extracellular] | several | - | SLC7A9 or SLCO1A2 or SLCO1B3 | 14579113
MAR01900 | HCO3- [cytosol] + noradrenaline [extracellular] + S-glutathionyl-ethacrynic acid [cytosol] ⇌ HCO3- [extracellular] + noradrenaline [cytosol] + S-glutathionyl-ethacrynic acid [extracellular] | several | - | SLC7A9 or SLCO1A2 or SLCO1B3 | 14579113
MAR01902 | HCO3- [cytosol] + serotonin [extracellular] + S-glutathionyl-2-4-dinitrobenzene [cytosol] ⇌ HCO3- [extracellular] + serotonin [cytosol] + S-glutathionyl-2-4-dinitrobenzene [extracellular] | several | - | SLC7A9 or SLCO1A2 or SLCO1B3 | 14579113
MAR01903 | HCO3- [cytosol] + serotonin [extracellular] + S-glutathionyl-ethacrynic acid [cytosol] ⇌ HCO3- [extracellular] + serotonin [cytosol] + S-glutathionyl-ethacrynic acid [extracellular] | several | - | SLC7A9 or SLCO1A2 or SLCO1B3 | 14579113
MAR04434 | HCO3- [cytosol] + histamine [extracellular] + S-glutathionyl-2-4-dinitrobenzene [cytosol] ⇌ HCO3- [extracellular] + histamine [cytosol] + S-glutathionyl-2-4-dinitrobenzene [extracellular] | several | - | SLCO1A2 and SLCO1B3 | 14579113
MAR04435 | HCO3- [cytosol] + histamine [extracellular] + S-glutathionyl-ethacrynic acid [cytosol] ⇌ HCO3- [extracellular] + histamine [cytosol] + S-glutathionyl-ethacrynic acid [extracellular] | several | - | SLCO1A2 and SLCO1B3 | 14579113
MAR06066 | GSH [cytosol] + HCO3- [cytosol] + sulfoglycolithocholate [extracellular] ⇌ GSH [extracellular] + HCO3- [extracellular] + sulfoglycolithocholate [cytosol] | several | - | SLCO1A2 and SLCO1B3 | 11076394, 11076396, 14579113
MAR06067 | GSH [cytosol] + HCO3- [cytosol] + sulfotaurolithocholate [extracellular] ⇌ GSH [extracellular] + HCO3- [extracellular] + sulfotaurolithocholate [cytosol] | several | - | SLCO1A2 and SLCO1B3 | 11076394, 11076396, 14579113
MAR06097 | GSH [cytosol] + HCO3- [cytosol] + thyroxine [extracellular] ⇌ GSH [extracellular] + HCO3- [extracellular] + thyroxine [cytosol] | several | - | SLCO1A2 and SLCO1B3 | 11076394, 11076396, 14579113
MAR06099 | GSH [cytosol] + HCO3- [cytosol] + triiodothyronine [extracellular] ⇌ GSH [extracellular] + HCO3- [extracellular] + triiodothyronine [cytosol] | several | - | SLCO1A2 and SLCO1B3 | 11076394, 11076396, 14579113
MAR06100 | GSH [cytosol] + HCO3- [cytosol] + reverse triiodthyronine [extracellular] ⇌ GSH [extracellular] + HCO3- [extracellular] + reverse triiodthyronine [cytosol] | several | - | SLCO1A2 and SLCO1B3 | 11076394, 11076396, 14579113
MAR06102 | GSH [cytosol] + HCO3- [cytosol] + prostaglandin E2 [extracellular] ⇌ GSH [extracellular] + HCO3- [extracellular] + prostaglandin E2 [cytosol] | several | - | SLCO1A2 and SLCO1B3 | 11076394, 11076396, 14579113
MAR06103 | GSH [cytosol] + HCO3- [cytosol] + leukotriene C4 [extracellular] ⇌ GSH [extracellular] + HCO3- [extracellular] + leukotriene C4 [cytosol] | several | - | SLCO1B1 | 11076394, 11076396, 14579113
MAR06104 | bilirubin-bisglucuronoside [extracellular] + GSH [cytosol] + HCO3- [cytosol] ⇌ bilirubin-bisglucuronoside [cytosol] + GSH [extracellular] + HCO3- [extracellular] | several | - | SLCO1B1 | 11076394, 11076396, 14579113
MAR06136 | bilirubin-bisglucuronoside [extracellular] + glutathionyl-leukotriene C4 [cytosol] + HCO3- [cytosol] ⇌ bilirubin-bisglucuronoside [cytosol] + glutathionyl-leukotriene C4 [extracellular] + HCO3- [extracellular] | several | - | SLCO1B1 | 14579113, 11076396
MAR06137 | bilirubin-bisglucuronoside [extracellular] + HCO3- [cytosol] + S-glutathionyl-2-4-dinitrobenzene [cytosol] ⇌ bilirubin-bisglucuronoside [cytosol] + HCO3- [extracellular] + S-glutathionyl-2-4-dinitrobenzene [extracellular] | several | - | SLCO1B1 | 14579113, 11076396
MAR06138 | bilirubin-bisglucuronoside [extracellular] + HCO3- [cytosol] + S-glutathionyl-ethacrynic acid [cytosol] ⇌ bilirubin-bisglucuronoside [cytosol] + HCO3- [extracellular] + S-glutathionyl-ethacrynic acid [extracellular] | several | - | SLCO1B1 | 14579113, 11076396
MAR06250 | bilirubin-bisglucuronoside [cytosol] ⇌ bilirubin-bisglucuronoside [extracellular] | several | - | SLC22A10 | 12883891, 12856180, 11023036, 1554704, 18021224, 4553030, 793184, 8725559, 8781017, 12739169
MAR08631 | bilirubin-bisglucuronoside [extracellular] + HCO3- [cytosol] → bilirubin-bisglucuronoside [cytosol] + HCO3- [extracellular] | several | - | SLCO1B1 | -
Glucuronidated Compound Transport | bilirubin-bisglucuronoside [cytosol] ⇌ bilirubin-bisglucuronoside [endoplasmic reticulum] | several | - | - | -
MAR01895 | ATP [endoplasmic reticulum] + bilirubin-bisglucuronoside [endoplasmic reticulum] + H2O [endoplasmic reticulum] → ADP [endoplasmic reticulum] + bilirubin-bisglucuronoside [extracellular] + H+ [endoplasmic reticulum] + Pi [endoplasmic reticulum] | several | - | ABCC2 or ABCC1 or ABCC3 | 16983557, 16847695
MAR06069 | HCO3- [cytosol] + lithocholate [extracellular] + S-glutathionyl-2-4-dinitrobenzene [cytosol] ⇌ HCO3- [extracellular] + lithocholate [cytosol] + S-glutathionyl-2-4-dinitrobenzene [extracellular] | several | - | SLCO1A2 and SLCO1B3 | 11076394, 11076396, 14579113
MAR06070 | HCO3- [cytosol] + lithocholate [extracellular] + S-glutathionyl-ethacrynic acid [cytosol] ⇌ HCO3- [extracellular] + lithocholate [cytosol] + S-glutathionyl-ethacrynic acid [extracellular] | several | - | SLCO1A2 and SLCO1B3 | 11076394, 11076396, 14579113
MAR06072 | HCO3- [cytosol] + S-glutathionyl-2-4-dinitrobenzene [cytosol] + taurolithocholate [extracellular] ⇌ HCO3- [extracellular] + S-glutathionyl-2-4-dinitrobenzene [extracellular] + taurolithocholate [cytosol] | several | - | SLCO1A2 and SLCO1B3 | 11076394, 11076396, 14579113
MAR06073 | HCO3- [cytosol] + S-glutathionyl-ethacrynic acid [cytosol] + taurolithocholate [extracellular] ⇌ HCO3- [extracellular] + S-glutathionyl-ethacrynic acid [extracellular] + taurolithocholate [cytosol] | several | - | SLCO1A2 and SLCO1B3 | 11076394, 11076396, 14579113
MAR06075 | glycolithocholate [extracellular] + HCO3- [cytosol] + S-glutathionyl-2-4-dinitrobenzene [cytosol] ⇌ glycolithocholate [cytosol] + HCO3- [extracellular] + S-glutathionyl-2-4-dinitrobenzene [extracellular] | several | - | SLCO1A2 and SLCO1B3 | 11076394, 11076396, 14579113
MAR06076 | glycolithocholate [extracellular] + HCO3- [cytosol] + S-glutathionyl-ethacrynic acid [cytosol] ⇌ glycolithocholate [cytosol] + HCO3- [extracellular] + S-glutathionyl-ethacrynic acid [extracellular] | several | - | SLCO1A2 and SLCO1B3 | 11076394, 11076396, 14579113
MAR06078 | HCO3- [cytosol] + S-glutathionyl-2-4-dinitrobenzene [cytosol] + ursodeoxycholate [extracellular] ⇌ HCO3- [extracellular] + S-glutathionyl-2-4-dinitrobenzene [extracellular] + ursodeoxycholate [cytosol] | several | - | SLCO1A2 and SLCO1B3 | 11076394, 11076396, 14579113
MAR06079 | HCO3- [cytosol] + S-glutathionyl-ethacrynic acid [cytosol] + ursodeoxycholate [extracellular] ⇌ HCO3- [extracellular] + S-glutathionyl-ethacrynic acid [extracellular] + ursodeoxycholate [cytosol] | several | - | SLCO1A2 and SLCO1B3 | 11076394, 11076396, 14579113
MAR06081 | HCO3- [cytosol] + S-glutathionyl-2-4-dinitrobenzene [cytosol] + tauroursodeoxycholate [extracellular] ⇌ HCO3- [extracellular] + S-glutathionyl-2-4-dinitrobenzene [extracellular] + tauroursodeoxycholate [cytosol] | several | - | SLCO1A2 and SLCO1B3 | 11076394, 11076396, 14579113
MAR06082 | HCO3- [cytosol] + S-glutathionyl-ethacrynic acid [cytosol] + tauroursodeoxycholate [extracellular] ⇌ HCO3- [extracellular] + S-glutathionyl-ethacrynic acid [extracellular] + tauroursodeoxycholate [cytosol] | several | - | SLCO1A2 and SLCO1B3 | 11076394, 11076396, 14579113
MAR06084 | glycoursodeoxycholate [extracellular] + HCO3- [cytosol] + S-glutathionyl-2-4-dinitrobenzene [cytosol] ⇌ glycoursodeoxycholate [cytosol] + HCO3- [extracellular] + S-glutathionyl-2-4-dinitrobenzene [extracellular] | several | - | SLCO1A2 and SLCO1B3 | 11076394, 11076396, 14579113
MAR06085 | glycoursodeoxycholate [extracellular] + HCO3- [cytosol] + S-glutathionyl-ethacrynic acid [cytosol] ⇌ glycoursodeoxycholate [cytosol] + HCO3- [extracellular] + S-glutathionyl-ethacrynic acid [extracellular] | several | - | SLCO1A2 and SLCO1B3 | 11076394, 11076396, 14579113
MAR06087 | HCO3- [cytosol] + S-glutathionyl-2-4-dinitrobenzene [cytosol] + sulfoglycolithocholate [extracellular] ⇌ HCO3- [extracellular] + S-glutathionyl-2-4-dinitrobenzene [extracellular] + sulfoglycolithocholate [cytosol] | several | - | SLCO1A2 and SLCO1B3 | 11076394, 11076396, 14579113
MAR06088 | HCO3- [cytosol] + S-glutathionyl-ethacrynic acid [cytosol] + sulfoglycolithocholate [extracellular] ⇌ HCO3- [extracellular] + S-glutathionyl-ethacrynic acid [extracellular] + sulfoglycolithocholate [cytosol] | several | - | SLCO1A2 and SLCO1B3 | 11076394, 11076396, 14579113
MAR06090 | HCO3- [cytosol] + S-glutathionyl-2-4-dinitrobenzene [cytosol] + sulfotaurolithocholate [extracellular] ⇌ HCO3- [extracellular] + S-glutathionyl-2-4-dinitrobenzene [extracellular] + sulfotaurolithocholate [cytosol] | several | - | SLCO1A2 and SLCO1B3 | 11076394, 11076396, 14579113
MAR06091 | HCO3- [cytosol] + S-glutathionyl-ethacrynic acid [cytosol] + sulfotaurolithocholate [extracellular] ⇌ HCO3- [extracellular] + S-glutathionyl-ethacrynic acid [extracellular] + sulfotaurolithocholate [cytosol] | several | - | SLCO1A2 and SLCO1B3 | 11076394, 11076396, 14579113
MAR06093 | HCO3- [cytosol] + S-glutathionyl-2-4-dinitrobenzene [cytosol] + sulfochenodeoxycholate [extracellular] ⇌ HCO3- [extracellular] + S-glutathionyl-2-4-dinitrobenzene [extracellular] + sulfochenodeoxycholate [cytosol] | several | - | SLCO1A2 and SLCO1B3 | 11076394, 11076396, 14579113
MAR06094 | HCO3- [cytosol] + S-glutathionyl-ethacrynic acid [cytosol] + sulfochenodeoxycholate [extracellular] ⇌ HCO3- [extracellular] + S-glutathionyl-ethacrynic acid [extracellular] + sulfochenodeoxycholate [cytosol] | several | - | SLCO1A2 and SLCO1B3 | 11076394, 11076396, 14579113
MAR06105 | GSH [cytosol] + HCO3- [cytosol] + thromboxane B2 [extracellular] ⇌ GSH [extracellular] + HCO3- [extracellular] + thromboxane B2 [cytosol] | several | - | SLCO1B1 | 11076394, 11076396, 14579113
MAR06106 | GSH [cytosol] + HCO3- [cytosol] + leukotriene E4 [extracellular] ⇌ GSH [extracellular] + HCO3- [extracellular] + leukotriene E4 [cytosol] | several | - | SLCO1B1 | 11076394, 11076396, 14579113
MAR06107 | bilirubin-monoglucuronoside [extracellular] + GSH [cytosol] + HCO3- [cytosol] ⇌ bilirubin-monoglucuronoside [cytosol] + GSH [extracellular] + HCO3- [extracellular] | several | - | SLCO1B1 | 11076394, 11076396, 14579113
MAR06160 | bilirubin-monoglucuronoside [extracellular] + glutathionyl-leukotriene C4 [cytosol] + HCO3- [cytosol] ⇌ bilirubin-monoglucuronoside [cytosol] + glutathionyl-leukotriene C4 [extracellular] + HCO3- [extracellular] | several | - | SLCO1B1 | 14579113, 11076396
MAR06161 | bilirubin-monoglucuronoside [extracellular] + HCO3- [cytosol] + S-glutathionyl-2-4-dinitrobenzene [cytosol] ⇌ bilirubin-monoglucuronoside [cytosol] + HCO3- [extracellular] + S-glutathionyl-2-4-dinitrobenzene [extracellular] | several | - | SLCO1B1 | 14579113, 11076396
MAR06162 | bilirubin-monoglucuronoside [extracellular] + HCO3- [cytosol] + S-glutathionyl-ethacrynic acid [cytosol] ⇌ bilirubin-monoglucuronoside [cytosol] + HCO3- [extracellular] + S-glutathionyl-ethacrynic acid [extracellular] | several | - | SLCO1B1 | 14579113, 11076396
MAR06258 | bilirubin-monoglucuronoside [cytosol] ⇌ bilirubin-monoglucuronoside [extracellular] | several | - | SLC22A10 | 12883891, 12856180, 11023036, 1554704, 18021224, 4553030, 793184, 8725559, 8781017, 12739169
MAR08632 | bilirubin-monoglucuronoside [extracellular] + HCO3- [cytosol] → bilirubin-monoglucuronoside [cytosol] + HCO3- [extracellular] | several | - | SLCO1B3 or SLCO1B1 | -
MAR08633 | ATP [cytosol] + bilirubin-monoglucuronoside [cytosol] + H2O [cytosol] → ADP [cytosol] + bilirubin-monoglucuronoside [extracellular] + H+ [cytosol] + Pi [cytosol] | several | - | ABCC1 | -
Glucuronidated Compound Transport | bilirubin-monoglucuronoside [cytosol] ⇌ bilirubin-monoglucuronoside [endoplasmic reticulum] | several | - | - | -
MAR01897 | ATP [endoplasmic reticulum] + bilirubin-monoglucuronoside [endoplasmic reticulum] + H2O [endoplasmic reticulum] → ADP [endoplasmic reticulum] + bilirubin-monoglucuronoside [extracellular] + H+ [endoplasmic reticulum] + Pi [endoplasmic reticulum] | several | - | ABCC2 or ABCC1 | 16983557, 16847695
MAR06111 | glutathionyl-leukotriene C4 [cytosol] + HCO3- [cytosol] + thyroxine [extracellular] ⇌ glutathionyl-leukotriene C4 [extracellular] + HCO3- [extracellular] + thyroxine [cytosol] | several | - | SLCO1A2 and SLCO1B3 | 14579113, 11076396
MAR06114 | glutathionyl-leukotriene C4 [cytosol] + HCO3- [cytosol] + triiodothyronine [extracellular] ⇌ glutathionyl-leukotriene C4 [extracellular] + HCO3- [extracellular] + triiodothyronine [cytosol] | several | - | SLCO1A2 and SLCO1B3 | 14579113, 11076396
MAR06117 | glutathionyl-leukotriene C4 [cytosol] + HCO3- [cytosol] + reverse triiodthyronine [extracellular] ⇌ glutathionyl-leukotriene C4 [extracellular] + HCO3- [extracellular] + reverse triiodthyronine [cytosol] | several | - | SLCO1A2 and SLCO1B3 | 14579113, 11076396
MAR06120 | glutathionyl-leukotriene C4 [cytosol] + HCO3- [cytosol] + prostaglandin E2 [extracellular] ⇌ glutathionyl-leukotriene C4 [extracellular] + HCO3- [extracellular] + prostaglandin E2 [cytosol] | several | - | SLCO1A2 and SLCO1B3 | 14579113, 11076396
MAR06123 | arachidonate [extracellular] + glutathionyl-leukotriene C4 [cytosol] + HCO3- [cytosol] ⇌ arachidonate [cytosol] + glutathionyl-leukotriene C4 [extracellular] + HCO3- [extracellular] | several | - | SLCO1B1 | 14579113, 11076396
MAR00411 | arachidonate [cytosol] + ATP [cytosol] + H2O [cytosol] → ADP [cytosol] + arachidonate [extracellular] + H+ [cytosol] + Pi [cytosol] | several | - | ABCA1 | 16858612
MAR00016 | 0.0001 (10Z)-heptadecenoic acid + 0.0023 (11Z,14Z)-eicosadienoic acid + 0.0003 (11Z,14Z,17Z)-eicosatrienoic acid + 0.0002 (13Z)-eicosenoic acid + 0.003 (13Z)-octadecenoic acid + 0.0001 (13Z,16Z)-docosadienoic acid + 0.0001 (4Z,7Z,10Z,13Z,16Z)-DPA + 0.0001 (6Z,9Z)-octadecadienoic acid + 0.0001 (6Z,9Z,12Z,15Z,18Z)-TPA + 0.0001 (6Z,9Z,12Z,15Z,18Z,21Z)-THA + 0.0001 (7Z)-octadecenoic acid + 0.0004 (7Z)-tetradecenoic acid + 0.0023 (9E)-tetradecenoic acid + 0.0001 (9Z,12Z,15Z,18Z)-TTA + 0.0001 (9Z,12Z,15Z,18Z,21Z)-TPA + 0.0001 10,13,16,19-docosatetraenoic acid + 0.0001 10,13,16-docosatriynoic acid + 0.0001 12,15,18,21-tetracosatetraenoic acid + 0.0001 13,16,19-docosatrienoic acid + 0.0045 7-palmitoleic acid + 0.0002 8,11-eicosadienoic acid + 0.001 9-eicosenoic acid + 0.0037 9-heptadecylenic acid + 0.0008 adrenic acid + 0.0051 arachidonate + 0.0002 behenic acid + 0.0001 cerotic acid + 0.0001 cis-cetoleic acid + 0.0002 cis-erucic acid + 0.0046 cis-gondoic acid + 0.0204 cis-vaccenic acid + 0.0012 DHA + 0.0021 dihomo-gamma-linolenate + 0.0009 DPA + 0.0009 eicosanoate + 0.0001 elaidate + 0.0009 EPA + 0.0005 gamma-linolenate + 0.0001 heneicosanoic acid + 0.0061 lauric acid + 0.0001 lignocerate + 0.1573 linoleate + 0.0073 linolenate + 0.0001 margaric acid + 0.0001 mead acid + 0.035 myristic acid + 0.0001 nervonic acid + 0.0001 nonadecylic acid + 0.383 oleate + 0.0004 omega-3-arachidonic acid + 0.2478 palmitate + 0.0395 palmitolate + 0.0039 pentadecylic acid + 0.0001 physeteric acid + 0.0613 stearate + 0.0001 stearidonic acid + 0.0001 tricosanoic acid + 0.0001 tridecylic acid + 0.0001 ximenic acid → NEFA blood pool out | extracellular | - | - | -
MAR00408 | arachidonate [extracellular] → arachidonate [cytosol] | several | - | SLC27A6 or FABP3 or SLC27A1 or CD36 or SLC27A3 or FABP2 or FABP1 or FABP7 or FABP5 or SLC27A4 or FABP6 or FABP4 or FABP12 or FABP9 | 12883891, 12856180, 11023036, 1554704, 18021224, 4553030, 793184, 8725559, 8781017, 12739169
MAR06124 | arachidonate [extracellular] + HCO3- [cytosol] + S-glutathionyl-2-4-dinitrobenzene [cytosol] ⇌ arachidonate [cytosol] + HCO3- [extracellular] + S-glutathionyl-2-4-dinitrobenzene [extracellular] | several | - | SLCO1B1 | 14579113, 11076396
MAR06125 | arachidonate [extracellular] + HCO3- [cytosol] + S-glutathionyl-ethacrynic acid [cytosol] ⇌ arachidonate [cytosol] + HCO3- [extracellular] + S-glutathionyl-ethacrynic acid [extracellular] | several | - | SLCO1B1 | 14579113, 11076396
MAR06218 | arachidonate [extracellular] + GSH [cytosol] + HCO3- [cytosol] ⇌ arachidonate [cytosol] + GSH [extracellular] + HCO3- [extracellular] | several | - | SLCO2A1 | 11076394, 11076396, 14579113
MAR00984 | arachidonate [cytosol] ⇌ arachidonate [nucleus] | several | - | - | -
Intracellular Transport | arachidonate [cytosol] ⇌ arachidonate [endoplasmic reticulum] | several | - | - | -
Utilized Transport | arachidonate [cytosol] + L-carnitine [endoplasmic reticulum] ⇌ arachidonate [endoplasmic reticulum] + L-carnitine [cytosol] | several | - | - | 17466261
MAR08676 | L-carnitine [cytosol] ⇌ L-carnitine [extracellular] | several | - | SLC22A4 or SLC22A5 | -
MAR08677 | L-carnitine [extracellular] + Na+ [extracellular] → L-carnitine [cytosol] + Na+ [cytosol] | several | - | SLC22A16 or SLC22A15 or SLC22A5 | -
MAR00158 | butyryl-CoA [mitochondria] + L-carnitine [cytosol] ⇌ butyryl-CoA [cytosol] + L-carnitine [mitochondria] | several | - | ELOVL5 or AGPAT4 or PNPLA3 or TAFAZZIN or LPCAT3 or LPGAT1 or MBOAT7 or ESCO1 or MBOAT2 or EGFR or OXSM or AGPAT3 or SLC33A1 or ELOVL6 or ESCO2 or LPCAT4 or HYAL3 or ELOVL2 | 14598172, 6361812, 8132483
MAR00157 | butyryl-CoA [cytosol] → butyryl-CoA [mitochondria] | several | - | - | -
Transport of Hexadecenoate (N-C16:1) via Carnitine Antiport, Mitochondrial | L-carnitine [mitochondria] + palmitolate [cytosol] ⇌ L-carnitine [cytosol] + palmitolate [mitochondria] | several | 2.7.1.91 | - | 22041191
MAR02590 | L-carnitine [cytosol] → L-carnitine [mitochondria] | several | - | SLC25A20 | 10460205, 1296165, 16288981, 17466261, 2199597, 6219439, 6361812, 8353366
MAR03026 | L-carnitine [cytosol] ⇌ L-carnitine [peroxisome] | several | - | SLC22A5 | 10460205, 1296165, 16288981, 17466261, 2199597, 6219439, 6361812, 8353366
Facilitated Diffusion | L-carnitine [cytosol] + L-palmitoylcarnitine [peroxisome] ⇌ L-carnitine [peroxisome] + L-palmitoylcarnitine [cytosol] | several | - | - | 14598172, 1735445, 18406340, 1988962, 2351134, 2355017, 6361812, 7892212, 8132483
Esterification of Butyrylcoa to Butyrylcarnitine for Transport | butyryl-CoA + L-carnitine ⇌ CoA + O-butanoylcarnitine | peroxisome | - | CROT | 11356164, 15492013
Transport of Bytyrylcarnitine from Peroxisomes | O-butanoylcarnitine [peroxisome] ⇌ O-butanoylcarnitine [cytosol] | several | - | SLC25A20 | 11257506
Transport of Bytyrylcarnitine into Mitochondrial Matrix | O-butanoylcarnitine [cytosol] ⇌ O-butanoylcarnitine [mitochondria] | several | - | SLC25A20 | 11257506
Transport of Butyryl Carnitine | O-butanoylcarnitine [extracellular] ⇌ O-butanoylcarnitine [cytosol] | several | 1.1.1.62 | - | 19720082
Esterification of Of Hexanoylcoa for Transport into Cytosol | hexanoyl-CoA + L-carnitine ⇌ CoA + Hexanoyl Carnitine | peroxisome | - | CROT | 15492013
Transport of Hexanoylcarnitine into Cytosol | Hexanoyl Carnitine [peroxisome] ⇌ Hexanoyl Carnitine [cytosol] | several | - | SLC25A20 | 11257506
Transport of Hexanoyl Carnitine | Hexanoyl Carnitine [extracellular] ⇌ Hexanoyl Carnitine [cytosol] | several | - | - | 19720082
Transport of L-Palmitoylcarnitine | L-palmitoylcarnitine [cytosol] + Na+ [cytosol] → Na+ [extracellular] + L-palmitoylcarnitine [extracellular] | several | - | SLC22A5 | -
Transport of L-Palmitoylcarnitine | L-palmitoylcarnitine [extracellular] ⇌ L-palmitoylcarnitine [cytosol] | several | - | - | -
MAR02777 | L-carnitine [cytosol] ⇌ L-carnitine [endoplasmic reticulum] | several | - | SLC22A5 | 10460205, 1296165, 16288981, 17466261, 2199597, 6219439, 6361812, 8353366
Utilized Transport | L-carnitine [endoplasmic reticulum] + palmitate [cytosol] ⇌ L-carnitine [cytosol] + palmitate [endoplasmic reticulum] | several | - | - | 17466261
L-Carnitine Outward Transport (H+ Antiport) | H+ [extracellular] + L-carnitine [cytosol] → H+ [cytosol] + L-carnitine [extracellular] | several | - | SLC22A4 | 12883891
Carnitine Transport by Atb0 | chloride [extracellular] + L-carnitine [extracellular] + 2 Na+ [extracellular] → chloride [cytosol] + L-carnitine [cytosol] + 2 Na+ [cytosol] | several | - | SLC6A14 | -
MAR05990 | chloride [cytosol] + K+ [cytosol] → chloride [extracellular] + K+ [extracellular] | several | - | SLC12A7 or SLC12A4 or SLC12A5 or SLC12A6 | 12739168, 8663127
MAR04956 | 2 chloride [extracellular] + K+ [extracellular] + Na+ [extracellular] → 2 chloride [cytosol] + K+ [cytosol] + Na+ [cytosol] | several | - | SLC12A2 or SLC12A1 | 12739168, 8640224
Bicarbonate Transport (HCl/ (Hcl/NaHCO3 Antiport) | chloride [cytosol] + H+ [cytosol] + HCO3- [extracellular] + Na+ [extracellular] ⇌ chloride [extracellular] + H+ [extracellular] + HCO3- [cytosol] + Na+ [cytosol] | several | - | SLC4A8 or SLC4A10 | 14722772
MAR05454 | chloride [extracellular] + 2 Na+ [extracellular] + taurine [extracellular] → chloride [cytosol] + 2 Na+ [cytosol] + taurine [cytosol] | several | - | SLC6A6 | 12719981
Transport of 3-Ureidopropionate | chloride [extracellular] + 2 Na+ [extracellular] + 3-ureidopropionate [extracellular] ⇌ 3-ureidopropionate [cytosol] + chloride [cytosol] + 2 Na+ [cytosol] | several | - | - | -
Transport of 3-Ureidopropionate | H+ [extracellular] + 3-ureidopropionate [extracellular] ⇌ 3-ureidopropionate [cytosol] + H+ [cytosol] | several | - | - | -
Transport of 3-Ureidopropionate | 3-ureidopropionate [extracellular] ⇌ 3-ureidopropionate [cytosol] | several | - | - | -
Betaine Transport by Bgt | betaine [extracellular] + chloride [extracellular] + Na+ [extracellular] ⇌ betaine [cytosol] + chloride [cytosol] + Na+ [cytosol] | several | - | SLC6A12 | -
MAR08890 | betaine [cytosol] ⇌ betaine [mitochondria] | several | - | - | -
GABA Transport by Bgt | 4-aminobutyrate [extracellular] + chloride [extracellular] + Na+ [extracellular] ⇌ 4-aminobutyrate [cytosol] + chloride [cytosol] + Na+ [cytosol] | several | - | SLC6A12 | -
MAR07738 | 3 4-aminobutyrate [cytosol] + ATP [cytosol] + H2O [cytosol] → 3 4-aminobutyrate [extracellular] + ADP [cytosol] + H+ [cytosol] + Pi [cytosol] | several | - | SLC32A1 | -
MAR04691 | 4-aminobutyrate [extracellular] + 2 Na+ [extracellular] → 4-aminobutyrate [cytosol] + 2 Na+ [cytosol] | several | - | SLC6A13 or SLC6A12 or SLC6A11 or SLC6A1 | -
MAR04692 | 4-aminobutyrate [cytosol] ⇌ 4-aminobutyrate [mitochondria] | several | - | - | -
MAR08355 | 4-aminobutyrate [cytosol] + H+ [cytosol] ⇌ 4-aminobutyrate [lysosome] + H+ [lysosome] | several | - | SLC36A1 | -

Subsystem: Transport reactions